CoA synthesis in Bacillus cereus VD166
Subsystem of AGORA2 Bacillus cereus VD166, a genome-scale metabolic model of Bacillus cereus VD166, version 2.01. It holds 12 reactions and 16 genes.

1. acyl-carrier protein synthase, EC 2.7.8.7
   apoprotein + CoA -> acyl carrier protein + H+ + adenosine 3,5-bismonophosphate(4-)  (cytosol)
   Genes: IK9_RS26230 or IK9_RS25105

2. ATP:Pantothenate 4-Phosphotransferase, EC 2.7.1.33
   ATP + pantetheine <-> ADP + H+ + Pantetheine 4-phosphate  (cytosol)
   Genes: 1053240.3.2078_8.peg or 1053240.3.4735_9.peg

3. Phosphopantetheine Adenylyltransferase (Ec 2.7.7.3)
   ATP + H+ + Pantetheine 4-phosphate -> Dephospho-CoA + Diphosphate  (cytosol)
   Genes: 1053240.3.4830_16.peg or 1053240.3.948_15.peg

4. Dephospho Coenzyme A Kinase, EC 2.7.1.24
   ATP + Dephospho-CoA -> ADP + CoA + H+  (cytosol)
   Genes: 1053240.3.294_12.peg

5. 2 dehydropantoate formaldehyde lyase 3 methyl 2 oxobutanoate forming
   2-Dehydropantoate <-> 3-methyl-2-oxobutanoate + formaldehyde  (cytosol)
   Genes: IK9_RS24770

6. 3-methyl-2-oxobutanoate hydroxymethyltransferase, EC 2.1.2.11
   3-methyl-2-oxobutanoate + H2O + 5,10-Methylenetetrahydrofolate -> 2-Dehydropantoate + 5,6,7,8-Tetrahydrofolate  (cytosol)
   Genes: 1053240.3.3318.peg

7. 2-dehydropantoate 2-reductase, EC 1.1.1.169
   2-Dehydropantoate + H+ + NADPH -> NADP+ + (R)-Pantoate  (cytosol)
   Genes: 1053240.3.3050.peg or 1053240.3.957.peg

8. pantothenate synthase, EC 6.3.2.1
   beta-alanine + ATP + (R)-Pantoate -> AMP + H+ + (R)-Pantothenate + Diphosphate  (cytosol)
   Genes: 1053240.3.3317.peg

9. Pantothenate Kinase, EC 2.7.1.33
   ATP + (R)-Pantothenate -> D-4-Phosphopantothenate + ADP + H+  (cytosol)
   Genes: 1053240.3.2078_8.peg or 1053240.3.4735_9.peg

10. Phosphopantothenate-Cysteine Ligase, EC 6.3.2.-, 6.3.2.5
   D-4-Phosphopantothenate + ATP + L-cysteine -> N-((R)-4-Phosphopantothenoyl)-L-cysteine + AMP + H+ + Diphosphate  (cytosol)
   Genes: IK9_RS05185 or IK9_RS10335

11. Phosphopantothenoylcysteine Decarboxylase, EC 4.1.1.36
   N-((R)-4-Phosphopantothenoyl)-L-cysteine + H+ -> CO2 + Pantetheine 4-phosphate  (cytosol)
   Genes: 1053240.3.1006.peg

12. (R)-4-Phosphopantothenate:L-Cysteine Ligase Ec:6.3.2.5
   D-4-Phosphopantothenate + CTP + L-cysteine -> N-((R)-4-Phosphopantothenoyl)-L-cysteine + CMP + H+ + Diphosphate  (cytosol)
   Genes: 1053240.3.1006.peg or 1053240.3.2053.peg

Genes: IK9_RS24770, IK9_RS26230, IK9_RS25105, 1053240.3.294_12.peg, 1053240.3.3050.peg, 1053240.3.957.peg, 1053240.3.3318.peg, 1053240.3.3317.peg, 1053240.3.2078_8.peg, 1053240.3.4735_9.peg, 1053240.3.1006.peg, IK9_RS05185, IK9_RS10335, 1053240.3.4830_16.peg, 1053240.3.948_15.peg, 1053240.3.2053.peg